bsubtilis (hollowjellyfish0405/GEM-Analysis-gapseq-AlphaGEM-Zebrafish): leukotriene biosynthesis
Organism: an organism or community that the file does not name
12 reactions and 2 genes.

reaction | equation | compartment | EC | gene rule | PMID
rxn00350_c0: glutathione gamma-glutamylaminopeptidase | H2O + GSH => L-Glutamate + Cys-Gly | cytosol | 3.4.19.13 | sp_O05218_O05218 or sp_P54422_P54422 | -
rxn02727_c0: leukotriene-C4 hydrolase | H2O + Leukotriene C4 <=> L-Glutamate + LTD4 | cytosol | 2.3.2.2 | sp_O05218_O05218 or sp_P54422_P54422 | -
rxn02791_c0: (5-Glutamyl)-peptide:amino-acid 5-glutamyltransferase | L-Glutamate + L-3-Cyanoalanine <=> H2O + gamma-Glutamyl-beta-cyanoalanine | cytosol | 2.3.2.2 | sp_O05218_O05218 or sp_P54422_P54422 | -
rxn02792_c0: gamma-glutamyltranspeptidase family protein | H+ + L-Glutamate + L-3-Cyanoalanine => H2O + CO2 + gamma-Glutamyl-3-aminopropiononitrile | cytosol | 2.3.2.2 | sp_O05218_O05218 or sp_P54422_P54422 | -
rxn14123_c0: gamma-Glutamyl-beta-aminopropiononitrile amidohydrolase | L-Glutamate + 3-Aminopropiononitrile <=> H2O + gamma-Glutamyl-3-aminopropiononitrile | cytosol | 2.3.2.2 | sp_O05218_O05218 or sp_P54422_P54422 | -
rxn11577_c0: (5-Glutamyl)-peptide:amino-acid 5-glutamyltransferase | Leukotriene C4 + Amino acid <=> LTD4 + 5-L-Glutamyl amino acid | cytosol | 2.3.2.2 | sp_O05218_O05218 or sp_P54422_P54422 | -
rxn06608_c0: (5-L-glutamyl)-peptide:amino-acid 5-glutamyltransferase | H+ + (5-L-Glutamyl)-peptide + Amino acid <=> Peptide + 5-L-Glutamyl amino acid | cytosol | 2.3.2.2 | sp_O05218_O05218 or sp_P54422_P54422 | -
rxn06025_c0: (5-L-glutamyl)-peptide:taurine 5-glutamyltransferase | H+ + Taurine + (5-L-Glutamyl)-peptide <=> 5-Glutamyl-taurine + Peptide | cytosol | 2.3.2.2 | sp_O05218_O05218 or sp_P54422_P54422 | -
rxn06817_c0: (5-L-glutamyl)-peptide:Se-Methylselenocysteine 5-glutamyltransferase | H+ + (5-L-Glutamyl)-peptide + Se-Methylselenocysteine <=> Peptide + 5-L-Glutamyl-Se-methylselenocysteine | cytosol | 2.3.2.2 | sp_O05218_O05218 or sp_P54422_P54422 | -
rxn05952_c0: glutathione:L-amino-acid 5-glutamyltransferase | GSH + L-Amino acid <=> Cys-Gly + (5-L-Glutamyl)-L-amino acid | cytosol | 2.3.2.2 | sp_O05218_O05218 or sp_P54422_P54422 | -
rxn06528_c0: gamma-glutamyltranspeptidase family protein | H2O + R-S-Glutathione => L-Glutamate + R-S-Alanylglycine | cytosol | 2.3.2.2 | sp_O05218_O05218 or sp_P54422_P54422 | -
rxn11997_c0: (5-Glutamyl)-peptide:amino-acid 5-glutamyltransferase | H2O + H+ + R-S-Glutathione => L-Glutamate + R-S-Cysteinylglycine | cytosol | 2.3.2.2 | sp_O05218_O05218 or sp_P54422_P54422 | -